One subsystem of ecoli1 (iGEM-IISERP/Dry-Lab-2021), a genome-scale metabolic model of Escherichia coli str. K-12 substr. MG1655: 19 reactions and 21 genes.

1. L-threonine dehydrogenase, EC 1.1.1.103
   L-Threonine + NAD+ -> H+ + L-2-Amino-3-oxobutanoate + NADH  (cytosol)
   Genes: tdh [b3616] or yiaY [b3589]

2. Glycine C-acetyltransferase, EC 2.3.1.29, 2.3.1.37
   Acetyl-CoA + Glycine <-> L-2-Amino-3-oxobutanoate + CoA  (cytosol)
   Genes: kbl [b3617]

3. Glycerate kinase, EC 2.7.1.165, 2.7.1.31
   ATP + (R)-Glycerate -> D-Glycerate 2-phosphate + H+ + ADP  (cytosol)
   Genes: garK [b3124]

4. (S)-alpha-hydroxyglutarate dehydrogenase, EC 1.1.1.272, 1.1.1.399, 1.1.1.
   NAD+ + (S)-2-Hydroxyglutarate <-> 2-Oxoglutarate + H+ + NADH  (cytosol)
   Genes: serA [b2913]

5. (R)-alpha-hydroxyglutarate dehydrogenase
   NAD+ + (R)-2-Hydroxyglutarate <-> 2-Oxoglutarate + H+ + NADH  (cytosol)
   Genes: serA [b2913]

6. Phospho-L-serine phosphatase (periplasmic), EC 3.1.3.3
   H2O + O-Phospho-L-serine -> L-Serine + Phosphate  (periplasm)
   Genes: aphA [b4055] or phoA [b0383]

7. Sarcosine oxidase, EC 1.5.3.1
   O2 + H2O + Sarcosine -> Formaldehyde + Glycine + Hydrogen peroxide  (cytosol)
   Genes: solA [b1059]

8. Glycine hydroxymethyltransferase, reversible, EC 2.1.2.1
   L-Serine + 5,6,7,8-Tetrahydrofolate <-> 5,10-Methylenetetrahydrofolate + H2O + Glycine  (cytosol)
   Genes: glyA [b2551]

9. 4-hydroxy-L-threonine aldolase
   4-Hydroxy-L-threonine <-> Glycine + Glycolaldehyde  (cytosol)
   Genes: ltaE [b0870]

10. N-methyltryptophan oxidase, EC 1.5.3.2
   O2 + N-Methyltryptophan + H2O -> Formaldehyde + L-Tryptophan + Hydrogen peroxide  (cytosol)
   Genes: solA [b1059]

11. Phosphoglycerate dehydrogenase, EC 1.1.1.95
   3-Phospho-D-glycerate + NAD+ -> H+ + NADH + 3-Phosphohydroxypyruvate  (cytosol)
   Genes: serA [b2913]

12. Phosphoserine transaminase, EC 2.6.1.52
   L-Glutamate + 3-Phosphohydroxypyruvate -> 2-Oxoglutarate + O-Phospho-L-serine  (cytosol)
   Genes: serC [b0907]

13. Phosphoserine phosphatase (L-serine), EC 3.1.3.3
   O-Phospho-L-serine + H2O -> L-Serine + Phosphate  (cytosol)
   Genes: serB [b4388]

14. L-serine deaminase, EC 4.3.1.15, 4.3.1.17, 4.3.1.19
   L-Serine -> Ammonium + Pyruvate  (cytosol)
   Genes: tdcG [b4471] or sdaA [b1814] or sdaB [b2797] or tnaA [b3708] or tdcB [b3117]

15. L-serine dehydrogenase, EC 1.1.1.276
   L-Serine + NADP+ <-> H+ + 2-Aminomalonate semialdehyde + NADPH  (cytosol)
   Genes: ydfG [b1539]

16. D-serine dehydrogenase
   NADP+ + D-Serine <-> H+ + 2-Aminomalonate semialdehyde + NADPH  (cytosol)
   Genes: ydfG [b1539]

17. D-serine deaminase, EC 4.3.1.18
   D-Serine -> Ammonium + Pyruvate  (cytosol)
   Genes: dsdA [b2366]

18. S-2-hydroxyglutarate oxidase
   O2 + (S)-2-Hydroxyglutarate -> 2-Oxoglutarate + Hydrogen peroxide  (cytosol)
   Genes: lhgD [b2660]

19. 4-Hydroxy-L-threonine kinase, EC 2.7.1
   ATP + 4-Hydroxy-L-threonine -> H+ + ADP + O-Phospho-4-hydroxy-L-threonine  (cytosol)
   Genes: thrB [b0003]

Genes: tdcG, sdaA, sdaB, tnaA, tdcB, tdh, yiaY, glyA, kbl, garK, serC, serB, serA, aphA, phoA, solA, dsdA, ydfG, lhgD, ltaE, thrB

Subsystem: Glycine and Serine Metabolism